KBase model GCF_000011025.1, a genome-scale metabolic model of Rothia mucilaginosa DY-18: subsystems with one or two reactions
The model file names no subsystems; reactions are grouped by the subsystem or pathway that their identifiers have in BiGG, VMH, KEGG or MetaCyc, so a group may be only a fragment of its pathway.

S-adenosyl-L-methionine cycle I
- S-Ribosylhomocysteine => Homocysteine + 4-5-dihydroxy-2-3-pentanedione in the cytosol. S-ribosylhomocysteine lyase (EC 4.4.1.21), encoded by RMDY18_RS06490.

(aminomethyl)phosphonate degradation
- H2O + PPi => 2 Phosphate + H+ in the cytosol. diphosphate phosphohydrolase (EC 3.6.1.1), encoded by RMDY18_RS00655.

Cysteine Metabolism
- H2S2O3 + O-Acetyl-L-serine + trdrd => Acetate + H+ + Sulfite + L-Cysteine + trdox in the cytosol. O3-acetyl-L-serine:thiosulfate 2-amino-2-carboxyethyltransferase (reducing, L-cysteine-forming) (EC 2.5.1.47, 2.5.1.49), encoded by RMDY18_RS03505.

Taurine and hypotaurine metabolism
- ATP + Acetate <=> ADP + Acetylphosphate in the cytosol. ATP:acetate phosphotransferase (EC 2.7.2.1, 2.7.2.15), encoded by RMDY18_RS00570.
- Phosphate + Acetyl-CoA <=> CoA + Acetylphosphate in the cytosol. acetyl-CoA:phosphate acetyltransferase (EC 2.3.1.8), encoded by RMDY18_RS00480.

Transport, Vacuolar
- H2O [cytosol] => H2O [extracellular space]. H2Ot5, no gene assigned.
- L-Glutamate [extracellular space] + H+ [extracellular space] <=> L-Glutamate [cytosol] + H+ [cytosol]. GLUt2, encoded by RMDY18_RS05075 and RMDY18_RS06790.

Purine and Pyrimidine Biosynthesis
- S-Dihydroorotate + Menaquinone 8 => Orotate + Menaquinol 8 in the cytosol. dihydroorotic acid (menaquinone-8) (EC 1.3.3.1), encoded by RMDY18_RS04640.

glycerol degradation I
- Glycerol [cytosol] <=> Glycerol [extracellular space]. glycerol transport in/out via diffusion reversible, encoded by RMDY18_RS00220 and RMDY18_RS06095.

Teichoic acid biosynthesis
- Isopentenyldiphosphate + all-trans-Hexaprenyl diphosphate => PPi + H+ + all-trans-Heptaprenyl diphosphate in the cytosol. trans-hexaprenyltranstransferase (EC 2.5.1.-, 2.5.1.30), encoded by RMDY18_RS01705.

Carbon fixation in photosynthetic organisms
- Sedoheptulose 1,7-bisphosphate <=> Glycerone-phosphate + D-Erythrose4-phosphate in the cytosol. Sedoheptulose 1,7-bisphosphate D-glyceraldehyde-3-phosphate-lyase (EC 4.1.2.-, 4.1.2.13), encoded by RMDY18_RS00375.
- D-fructose-6-phosphate + Glyceraldehyde3-phosphate <=> D-Xylulose5-phosphate + D-Erythrose4-phosphate in the cytosol. D-Fructose 6-phosphate:D-glyceraldehyde-3-phosphate glycolaldehyde transferase (EC 2.2.1.1), encoded by RMDY18_RS04800.

Peptidoglycan Metabolism
- ATP + NH3 + Undecaprenyl-diphospho-N-acetylmuramoyl-(N-acetylglucosamine)-L-alanyl-D-glutamyl-L-lysyl-D-alanyl-D-alanine => ADP + Phosphate + H+ + Undecaprenyl-diphospho-N-acetylmuramoyl-(N-acetylglucosamine)-L-alanyl-D-glutaminyl-L-lysyl-D-alanyl-D-alanine in the cytosol. Undecaprenyl-diphospho-N-acetylmuramoyl-(N-acetylglucosamine)- (EC 6.3.1.2), encoded by RMDY18_RS05850 and RMDY18_RS03180.

Transport, Outer Membrane Porin
- fe3 [extracellular space] => fe3 [cytosol]. FE3t4, encoded by RMDY18_RS06290 and RMDY18_RS06295.

Pentose and glucuronate interconversions
- UTP + Glucose-1-phosphate <=> PPi + UDP-glucose in the cytosol. UTP:alpha-D-glucose-1-phosphate uridylyltransferase (EC 2.7.7.9), encoded by RMDY18_RS02440.
- NADP + L-Lyxitol <=> NADPH + H+ + L-Arabinose in the cytosol. L-Arabitol:NADP+ 1-oxidoreductase (EC 1.1.1.21), encoded by RMDY18_RS07335.

Butanoate metabolism
- NAD + BDOH <=> NADH + H+ + ACTN in the cytosol. (R,R)-Butane-2,3-diol:NAD+ oxidoreductase (EC 1.1.1.4), encoded by RMDY18_RS04670.
- ATP + CoA + Acetoacetate => PPi + AMP + H+ + Acetoacetyl-CoA in the cytosol. Acetoacetate:CoA ligase (AMP-forming) (EC 6.2.1.16), encoded by RMDY18_RS01025 and RMDY18_RS06030 and RMDY18_RS06260.

Lipoic acid metabolism
- ATP + Lipoate <=> PPi + Lipoyl-AMP in the cytosol. ATP:lipoate adenylyltransferase (EC 2.7.7.63), encoded by RMDY18_RS04075.

superoxide radicals degradation
- 2 H+ + 2 O2- => O2 + H2O2 in the cytosol. Superoxide:superoxide oxidoreductase (EC 1.15.1.1), encoded by RMDY18_RS08590.

superpathway of chorismate metabolism
- H2O + GTP => Formate + H+ + 7,8-Dihydroneopterin 3'-triphosphate in the cytosol. GTP 7,8-8,9-dihydrolase (EC 3.5.4.16), encoded by RMDY18_RS00675.
- 1-4-Dihydroxy-2-naphthoate + Farnesylfarnesylgeraniol => CO2 + PPi + 2-Demethylmenaquinol 8 in the cytosol. 1,4-dihydroxy-2-naphthoate octaprenyltransferase (EC 2.5.1.74), no gene assigned.

TCA cycle VII (acetate-producers)
- L-Malate + Ubiquinone-8 => Oxaloacetate + Ubiquinol-8 in the cytosol. FAD-dependent malate dehydrogenase (EC 1.1.5.4, 1.1.99.16), encoded by RMDY18_RS03275.

Lysine degradation
- 2-Oxo-6-aminocaproate => H2O + H+ + delta1-Piperideine-2-carboxylate in the cytosol. 6-Amino-2-oxohexanoate cyclation, no gene assigned.
- NADH + H+ + Crotonyl-CoA => NAD + Butyryl-CoA in the cytosol. Butanoyl-CoA:(acceptor) 2,3-oxidoreductase (EC 1.3.1.44, 1.3.8.1), encoded by RMDY18_RS00315.

Glutathione metabolism
- H2O + Cys-Gly <=> Glycine + L-Cysteine in the cytosol. L-cysteinylglycine dipeptidase (EC 3.4.11.1, 3.4.11.2, 3.4.11.23), encoded by (RMDY18_RS02205 and RMDY18_RS05870) or RMDY18_RS03215 or (RMDY18_RS03775 and RMDY18_RS04680).
- L-Glutamate + Cys-Gly => H2O + GSH in the cytosol. glutathione gamma-glutamylaminopeptidase (EC 2.3.2.2, 3.4.19.13), no gene assigned.

heterolactic fermentation
- NAD + 6-Phospho-D-gluconate <=> NADH + CO2 + D-Ribulose5-phosphate in the cytosol. rxn11040 (EC 1.1.1.343, 1.1.1.44), encoded by RMDY18_RS03495.

ATP biosynthesis
- ADP [cytosol] + Phosphate [cytosol] + 4 H+ [extracellular space] <=> H2O [cytosol] + ATP [cytosol] + 3 H+ [cytosol]. F(1)-ATPase (EC 3.6.3.14, 7.1.2.2), encoded by RMDY18_RS05700 and RMDY18_RS05690 and RMDY18_RS05680 and RMDY18_RS05695 and RMDY18_RS05685 and RMDY18_RS05720.

Carbohydrates and related molecules
- H2O + Salicin-6P => D-glucose-6-phosphate + Saligenin in the cytosol. 6-phospho-beta-glucosidase, encoded by RMDY18_RS04070.

adenosylcobalamin biosynthesis II (aerobic)
- S-Adenosyl-L-methionine + UroporphyrinogenIII <=> S-Adenosyl-homocysteine + H+ + Precorrin 1 in the cytosol. S-adenosyl-L-methionine:uroporphyrinogen-III C-methyltransferase (EC 2.1.1.107), encoded by RMDY18_RS02775 and RMDY18_RS03900.
- S-Adenosyl-L-methionine + Precorrin 1 <=> S-Adenosyl-homocysteine + Precorrin 2 in the cytosol. S-adenosyl-L-methionine:precorrin-1 C-methyltransferase (EC 2.1.1.107), encoded by RMDY18_RS02775 and RMDY18_RS03900.

D-Alanine metabolism
- L-Alanine <=> D-Alanine in the cytosol. alanine racemase (EC 5.1.1.1), encoded by RMDY18_RS02315.
- ATP + 2 D-Alanine => ADP + Phosphate + H+ + Ala-Ala in the cytosol. D-AlanineD-Alanine ligase (ADP-forming) (EC 6.3.2.4), no gene assigned.

aerobic respiration I (cytochrome c)
- NADH + H+ + Ubiquinone-8 => NAD + Ubiquinol-8 in the cytosol. dihydronicotinamide adenine dinucleotide-coenzyme Q reductase (EC 1.6.5.2, 1.6.5.3, 1.6.5.9), encoded by RMDY18_RS07185.
- Succinate + Ubiquinone-8 <=> Fumarate + Ubiquinol-8 in the cytosol. fumarate reductase complex (i.e. FRD, involved in anaerobic respiration, repressed in aerobic respiration) (EC 1.3.5.1, 1.3.99.1), encoded by RMDY18_RS07240 or (RMDY18_RS07250 and RMDY18_RS07245) or (RMDY18_RS07240 and RMDY18_RS07235).

ophiobolin F biosynthesis
- Isopentenyldiphosphate + Geranylgeranyl diphosphate => PPi + H+ + pendp in the cytosol. geranylgeranyl-diphosphate:isopentenyl-diphosphate transtransferase (EC 2.5.1.81), encoded by RMDY18_RS01705.

enterobacterial common antigen biosynthesis
- UDP-N-acetylglucosamine + Undecaprenylphosphate <=> UMP + Undecaprenyl diphospho N-acetyl-glucosamine in the cytosol. UDP-N-acetyl-D-glucosamine:undecaprenyl-phosphate N-acetyl-D-glucosamine phosphotransferase (EC 2.7.8.33), encoded by RMDY18_RS05730.

Quinone Biosynthesis
- Isopentenyldiphosphate + pendp => PPi + H+ + all-trans-Hexaprenyl diphosphate in the cytosol. PPTT (EC 2.5.1.-, 2.5.1.33), encoded by RMDY18_RS01705.

Glycerolipid metabolism
- ATP + Glycerol <=> ADP + H+ + Glycerol-3-phosphate in the cytosol. ATP:glycerol 3-phosphotransferase (EC 2.7.1.30), encoded by RMDY18_RS06100.
- NAD + Glycerol <=> NADH + H+ + D-Glyceraldehyde in the cytosol. Glycerol:NAD+ oxidoreductase (EC 1.1.1.-, 1.1.1.1, 1.1.1.21), encoded by RMDY18_RS03675.

pyruvate to cytochrome bo oxidase electron transfer
- H2O + Pyruvate + Ubiquinone-8 => CO2 + Acetate + Ubiquinol-8 in the cytosol. pyruvic (cytochrome b1) dehydrogenase (EC 1.2.2.2, 1.2.5.1), encoded by RMDY18_RS07130.

long-chain fatty acid activation
- ATP + CoA + ocdca => PPi + AMP + H+ + strcoa in the cytosol. acyl-coenzyme A ligase (EC 6.2.1.3), encoded by RMDY18_RS01025 and RMDY18_RS06030 and RMDY18_RS06260.
- ATP + CoA + Myristic acid => PPi + AMP + H+ + Myristoyl-CoA in the cytosol. acyl-coenzyme A ligase (EC 6.2.1.3), encoded by RMDY18_RS01025 and RMDY18_RS06030 and RMDY18_RS06260.

Methionine and cysteine metabolism
- Succinate + H+ + Cystathionine <=> L-Cysteine + O-Succinyl-L-homoserine in the cytosol. O-Succinyl-L-homoserine succinate-lyase (adding cysteine) (EC 2.5.1.48), encoded by RMDY18_RS07655.

Carbon fixation pathways in prokaryotes
- Fumarate + FADH2 => FAD + Succinate + H+ in the cytosol. Succinate:(acceptor) oxidoreductase (EC 1.3.99.1), encoded by RMDY18_RS07250 or RMDY18_RS07245 or (RMDY18_RS07240 and RMDY18_RS07235).

superpathway of cytosolic glycolysis (plants), pyruvate dehydrogenase and TCA cycle
- NAD + CoA + 2-Oxoglutarate <=> NADH + CO2 + Succinyl-CoA in the cytosol. 2-Oxoglutarate dehydrogenase complex (EC 1.2.1.M9, 1.2.4.2, 1.8.1.4), encoded by RMDY18_RS03125 or RMDY18_RS03125.

Channel-type facilitator
- H+ [extracellular space] + K+ [cytosol] <=> H+ [cytosol] + K+ [extracellular space]. potassium transport out via proton antiport (EC 2.A.37.-.-), encoded by RMDY18_RS01600 or (RMDY18_RS01595 and RMDY18_RS05495 and RMDY18_RS05500).

Nucleotide Metabolism
- AMP + Triphosphate <=> ADP + PPi in the cytosol. adenylate kinase (Inorganic triphosphate), encoded by RMDY18_RS04250 and RMDY18_RS02200.

superpathway of histidine, purine, and pyrimidine biosynthesis
- S-Dihydroorotate + Ubiquinone-8 => Orotate + Ubiquinol-8 in the cytosol. (S)-dihydroorotate:quinone oxidoreductase (EC 1.3.3.1, 1.3.5.2), encoded by RMDY18_RS04640.

beta-Alanine metabolism
- L-Aspartate + H+ => CO2 + beta-Alanine in the cytosol. L-aspartate 1-carboxy-lyase (beta-alanine-forming) (EC 4.1.1.11, 4.1.1.15), no gene assigned.
- ATP + beta-Alanine + Pantoate => PPi + AMP + 2 H+ + PAN in the cytosol. (R)-Pantoate:beta-alanine ligase (AMP-forming) (EC 6.3.2.1), encoded by RMDY18_RS00725.

Respiration
- NADP + H+ + Reducedferredoxin <=> NADPH + Oxidizedferredoxin in the cytosol. Ferredoxin:NADP+ oxidoreductase (EC 1.18.1.2), encoded by RMDY18_RS08030.

sedoheptulose bisphosphate bypass
- ATP + Sedoheptulose7-phosphate <=> ADP + H+ + Sedoheptulose 1,7-bisphosphate in the cytosol. ATP:Sedoheptulose 7-phosphate 1-phosphotransferase (EC 2.7.1.11), encoded by RMDY18_RS01875.

pentose phosphate pathway (oxidative branch) I
- NADP + D-glucose-6-phosphate <=> NADPH + H+ + 6-phospho-D-glucono-1-5-lactone in the cytosol. D-glucose-6-phosphate:NADP+ 1-oxidoreductase (EC 1.1.1.363, 1.1.1.49), encoded by RMDY18_RS04810.

Fatty acid activation
- ATP + CoA + octadecenoate => PPi + AMP + Octadecenoyl-CoA in the cytosol. fatty-acid--CoA ligase (octadecenoate), encoded by RMDY18_RS01025 and RMDY18_RS06030 and RMDY18_RS06260.

Phenylalanine metabolism
- 2-Oxoglutarate + L-Phenylalanine <=> L-Glutamate + Phenylpyruvate in the cytosol. L-Phenylalanine:2-oxoglutarate aminotransferase (EC 2.6.1.1, 2.6.1.5, 2.6.1.57), encoded by RMDY18_RS00995.

L-isoleucine degradation I
- NAD + CoA + 3MOP => NADH + CO2 + 2-Methylbutyryl-CoA in the cytosol. (S)-3-methyl-2-oxopentanoate:NAD+ 2-oxidoreductase (CoA-methylbutanoylating) (EC 1.2.1.-, 1.2.1.25), no gene assigned.

Threonine and Lysine Metabolism
- NADPH + NH3 + 2 H+ + tetrahydrodipicolinate => NADP + meso-2,6-Diaminopimelate in the cytosol. diaminopimelate dehydrogenase, no gene assigned.

superpathway of (Kdo)2-lipid A biosynthesis
- D-Ribulose5-phosphate => D-Arabinose5-phosphate in the cytosol. D-arabinose-5-phosphate aldose-ketose-isomerase (EC 5.3.1.13), no gene assigned.

L-leucine degradation I
- NAD + CoA + 4MOP => NADH + CO2 + Isovaleryl-CoA in the cytosol. 4-methyl-2-oxopentanoate:NAD+ oxidoreductase (CoA-mehtylpropanoylating) (EC 1.2.1.25), no gene assigned.

Lipids
- 12 NADPH + Acetyl-CoA + 17 H+ + 6 Malonyl-CoA => 5 H2O + 12 NADP + 7 CoA + 6 CO2 + Myristic acid in the cytosol. b-ketoacyl synthetase (n-C14:0), no gene assigned.

Valine, leucine, and isoleucine metabolism
- NAD + 2-Isopropylmalate => NADH + CO2 + 4MOP in the cytosol. 3-isopropylmalate dehydrogenase, no gene assigned.

Fatty acid synthesis
- 16 NADPH + 15 H+ + Acetoacetyl-ACP + 7 Malonyl-acyl-carrierprotein- => 8 H2O + 16 NADP + 7 CO2 + 7 ACP + Octadecanoyl-ACP in the cytosol. Fatty acid biosynthesis (n-C18:0), no gene assigned.

L-lysine biosynthesis I
- Pyruvate + L-Aspartate4-semialdehyde => 2 H2O + H+ + Dihydrodipicolinate in the cytosol. L-Aspartate-4-semialdehyde hydro-lyase (adding pyruvate and cyclizing) (EC 4.2.1.52), no gene assigned.

Lipid A-core biosynthesis (E. coli K-12)
- 3 H+ + kdo2-lipid a + ADP-L-glycero-D-manno-heptose => ADP + heptosyl-kdo2-lipidA in the cytosol. heptosyltransferase I (LPS core synthesis) (EC 2.4.-.-), no gene assigned.
- ADP-L-glycero-D-manno-heptose + heptosyl-kdo2-lipidA => ADP + heptosyl-heptosyl-kdo2-lipidA in the cytosol. heptosyltransferase II (LPS core synthesis) (EC 2.-.-.-), no gene assigned.

Alanine and Aspartate Metabolism
- NH3 + Pyruvate + FADH2 => H2O + FAD + H+ + D-Alanine in the cytosol. D-Amino acid dehydrogenase (EC 1.4.99.1), no gene assigned.